One subsystem of lane121s003986_megahit (franciscozorrilla/soil_auxo), a genome-scale metabolic model of an organism or community that the file does not name: 15 reactions and 13 genes.
The model file names no subsystems; reactions are grouped by the subsystem or pathway that their identifiers have in BiGG, VMH, KEGG or MetaCyc, so a group may be only a fragment of its pathway.

1. Aspartate kinase, EC 2.7.2.4
   L-Aspartate + ATP <=> 4-Phospho-L-aspartate + ADP  (cytosol)
   Genes: k141_35_flag_1_multi_266_8995_len_129818_15 or k141_35_flag_1_multi_266_8995_len_129818_66

2. Aspartate-semialdehyde dehydrogenase, EC 1.2.1.11
   L-Aspartate 4-semialdehyde + Nicotinamide adenine dinucleotide phosphate + Phosphate <=> 4-Phospho-L-aspartate + H+ + Nicotinamide adenine dinucleotide phosphate - reduced  (cytosol)
   Genes: k141_62_flag_0_multi_264_0199_len_759741_346

3. L-allo-threonine dehydrogenase, EC 1.1.1.381
   L-Allo-threonine + Nicotinamide adenine dinucleotide phosphate <=> L-2-Amino-3-oxobutanoate + H+ + Nicotinamide adenine dinucleotide phosphate - reduced  (cytosol)
   Genes: k141_57_flag_0_multi_256_9665_len_387475_257

4. Homoserine dehydrogenase (NADPH), EC 1.1.1.3
   L-Homoserine + Nicotinamide adenine dinucleotide phosphate <=> L-Aspartate 4-semialdehyde + H+ + Nicotinamide adenine dinucleotide phosphate - reduced  (cytosol)
   Genes: k141_35_flag_1_multi_266_8995_len_129818_15

5. Dihydrodipicolinate synthase
   L-Aspartate 4-semialdehyde + Pyruvate => 2,3-Dihydrodipicolinate + 2 H2O + H+  (cytosol)
   Genes: k141_68_flag_0_multi_264_9771_len_276970_152

6. Dihydrodipicolinate reductase (NADPH), EC 1.3.1.26
   2,3-Dihydrodipicolinate + H+ + Nicotinamide adenine dinucleotide phosphate - reduced => Nicotinamide adenine dinucleotide phosphate + 2,3,4,5-Tetrahydrodipicolinate  (cytosol)
   Genes: k141_72_flag_0_multi_266_9605_len_161664_38

7. Tetrahydrodipicolinate succinylase, EC 2.3.1.117
   H2O + Succinyl-CoA + 2,3,4,5-Tetrahydrodipicolinate => Coenzyme A + N-Succinyl-2-L-amino-6-oxoheptanedioate  (cytosol)
   Genes: k141_20_flag_0_multi_260_8889_len_56284_30

8. Succinyldiaminopimelate transaminase, EC 2.6.1.17
   2-Oxoglutarate + N-Succinyl-LL-2,6-diaminoheptanedioate <=> L-Glutamate + N-Succinyl-2-L-amino-6-oxoheptanedioate  (cytosol)
   Genes: k141_60_flag_0_multi_259_7591_len_25947_19

9. Succinyl-diaminopimelate desuccinylase, EC 3.5.1.18
   H2O + N-Succinyl-LL-2,6-diaminoheptanedioate => LL-2,6-Diaminoheptanedioate + Succinate  (cytosol)
   Genes: k141_20_flag_0_multi_260_8889_len_56284_28

10. Diaminopimelate epimerase, EC 5.1.1.7
   LL-2,6-Diaminoheptanedioate <=> Meso-2,6-Diaminoheptanedioate  (cytosol)
   Genes: k141_74_flag_0_multi_276_0000_len_471354_295

11. Diaminopimelate decarboxylase, EC 4.1.1.20
   Meso-2,6-Diaminoheptanedioate + H+ => CO2 + L-Lysine  (cytosol)
   Genes: k141_35_flag_1_multi_266_8995_len_129818_66

12. Lysine decarboxylase, EC 4.1.1.18
   H+ + L-Lysine => 1,5-Diaminopentane + CO2  (cytosol)

13. L-allo-Threonine Aldolase
   L-Allo-threonine => Acetaldehyde + Glycine  (cytosol)
   Genes: k141_35_flag_1_multi_266_8995_len_129818_94 or k141_59_flag_0_multi_267_0000_len_79718_72

14. Threonine synthase, EC 4.2.3.1
   H2O + O-Phospho-L-homoserine => Phosphate + L-Threonine  (cytosol)
   Genes: k141_45_flag_0_multi_265_9761_len_133440_46

15. Threonine aldolase, EC 4.1.2.48, 4.1.2.5
   L-Threonine => Acetaldehyde + Glycine  (cytosol)
   Genes: k141_35_flag_1_multi_266_8995_len_129818_94 or k141_59_flag_0_multi_267_0000_len_79718_72

Genes: k141_62_flag_0_multi_264_0199_len_759741_346, k141_35_flag_1_multi_266_8995_len_129818_15, k141_35_flag_1_multi_266_8995_len_129818_66, k141_57_flag_0_multi_256_9665_len_387475_257, k141_74_flag_0_multi_276_0000_len_471354_295, k141_72_flag_0_multi_266_9605_len_161664_38, k141_68_flag_0_multi_264_9771_len_276970_152, k141_20_flag_0_multi_260_8889_len_56284_28, k141_60_flag_0_multi_259_7591_len_25947_19, k141_20_flag_0_multi_260_8889_len_56284_30, k141_35_flag_1_multi_266_8995_len_129818_94, k141_59_flag_0_multi_267_0000_len_79718_72, k141_45_flag_0_multi_265_9761_len_133440_46

Subsystem: Threonine and Lysine Metabolism